AGORA2 Escherichia coli B088: Pentose and glucuronate interconversions
Organism: Escherichia coli B088
32 reactions and 48 genes.

1. 2-dehydro-3-deoxy-D-pentonate aldolase (2DDPENGAL)
   2-Dehydro-3-deoxy-L-pentonate <=> glycolaldehyde + Pyruvate  (cytosol)
   Genes: WP_001198699.1

2. 2-Dehydro-3-deoxy-D-fuconate glycolaldehyde (DHDOFGA)
   2-Dehydro-3-deoxy-D-fuconate <=> (R)-lactaldehyde + Pyruvate  (cytosol)
   Genes: WP_001198699.1

3. lacaldehyde reductase (R-propane-1,2-diol forming) (LCARR), EC 1.1.1.77
   H+ + (R)-lactaldehyde + NADH <=> (R)-propane-1,2-diol + NAD+  (cytosol)
   Genes: WP_000013589.1 or ECCG_RS08630

4. Lacaldehyde reductase (R-propane-1,2-diol forming), NADPH (LCARRy), EC 1.1.1.21
   H+ + (R)-lactaldehyde + NADPH <=> (R)-propane-1,2-diol + NADP+  (cytosol)
   Genes: WP_001058807.1

5. arabinose-5-phosphate isomerase (A5PISO), EC 5.3.1.13
   D-ribulose 5-phosphate(2-) <=> D-Arabinose 5-phosphate  (cytosol)
   Genes: ECCG_RS06580 or ECCG_RS08400

6. ATP:D-arabinose 5-phosphotransferase (ARABDPT)
   D-Arabinose + ATP <=> ADP + D-Arabinose 5-phosphate + H+  (cytosol)
   Genes: ECCG_RS04220

7. L-Arabitol:NAD+ 1-oxidoreductase (ABTLOR)
   L-arabinitol + NAD+ <=> L-arabinose + H+ + NADH  (cytosol)
   Genes: WP_001058807.1

8. L-arabinitol:NADP oxidoreductase (ABTOXy), EC 1.1.1.21
   L-arabinitol + NADP+ <=> L-arabinose + H+ + NADPH  (cytosol)
   Genes: WP_001058807.1

9. L-arabinose isomerase (ARAI), EC 5.3.1.4
   L-arabinose <=> L-Ribulose  (cytosol)
   Genes: (WP_000151734.1 or ECCG_RS00715) or (ECCG_RS12160 or ECCG_RS14245 or WP_001170701.1)

10. altronate hydrolase (ALTRH), EC 4.2.1.7
   D-Altronate => 2-Dehydro-3-deoxy-D-gluconate + H2O  (cytosol)
   Genes: WP_001199376.1 or ECCG_RS07100

11. 2-dehydro-3-deoxygluconokinase (DDGLK), EC 2.7.1.178, 2.7.1.45
   2-Dehydro-3-deoxy-D-gluconate + ATP => 2-Dehydro-3-deoxy-D-gluconate 6-phosphate + ADP + H+  (cytosol)
   Genes: ECCG_RS05105

12. 2-deoxy-D-gluconate 3-dehydrogenase (DGC3D2)
   2-Dehydro-3-deoxy-D-gluconate + NAD+ <=> 2,5-Diketo-3-deoxy-D-gluconate + H+ + NADH  (cytosol)
   Genes: ECCG_RS08405 or WP_000603518.1

13. 2-deoxy-D-gluconate 3-dehydrogenase (DOGDH)
   2-Deoxy-D-gluconate + NAD+ <=> 3-Dehydro-2-deoxy-D-gluconate + H+ + NADH  (cytosol)
   Genes: WP_000603518.1 or ECCG_RS08405

14. D ribose aldose ketose isomerase (DRIBI)
   D-ribose <=> D-ribulose  (cytosol)
   Genes: ECCG_RS15955

15. L-Galactono-1,4-lactone:oxygen 3-oxidoreductase (GLACOR)
   L-Galactono-1,4-lactone + O2 <=> L-ascorbate + Hydrogen peroxide + H+  (cytosol)
   Genes: WP_000853970.1

16. D-Galactono-1,4-lactone hydroxyacylhydrolase (GLHAH)
   gamma-D-Galactonolactone + H2O <=> D-Galactonate + H+  (cytosol)
   Genes: WP_000635545.1

17. ATP:D-galacturonate 1-phosphotransferase (GLRNTPT)
   ATP + D-Galacturonate <=> ADP + D-Galacturonate 1-phosphate  (cytosol)
   Genes: WP_001295424.1

18. glucuronate isomerase (D-glucuronate) (GUI1), EC 5.3.1.12
   D-glucuronate <=> D-Fructuronate  (cytosol)
   Genes: ECCG_RS07095 or WP_000187441.1

19. Mannonate oxidoreductase (MANAO), EC 1.1.1.57
   D-Mannonate + NAD+ <=> D-Fructuronate + H+ + NADH  (cytosol)
   Genes: ECCG_RS14420 or WP_000848214.1 or WP_000208180.1 or ECCG_RS01420 or WP_000527797.1

20. glucuronate isomerase (D-galacturonate) (GUI2), EC 5.3.1.12
   D-Galacturonate <=> D-Tagaturonate  (cytosol)
   Genes: WP_000187441.1 or ECCG_RS07095

21. tagaturonate reductase (TAGURr), EC 1.1.1.58
   D-Altronate + NAD+ <=> H+ + NADH + D-Tagaturonate  (cytosol)
   Genes: ECCG_RS14560 or WP_000854633.1

22. 3-keto-L-gulonate 6-phosphate decarboxylase (KG6PDC), EC 4.1.1.85
   3-keto-L-gulonate-6-phosphate + H+ => CO2 + L-Xylulose 5-phosphate  (cytosol)
   Genes: ECCG_RS01800

23. L-ribulose-5-phosphate 3-epimerase (RB5PE), EC 5.1.3.22, 5.-.-.-
   L-Ribulose 5-phosphate <=> L-Xylulose 5-phosphate  (cytosol)
   Genes: 550672.3.3427_38.peg or 550672.3.4549_37.peg

24. D-mannonate hydrolyase (MNNH), EC 4.2.1.8
   D-Mannonate => 2-Dehydro-3-deoxy-D-gluconate + H2O  (cytosol)
   Genes: WP_000438591.1 or ECCG_RS01425

25. ATP:D-ribulose-5-phosphate 1-phosphotransferase (PRKIN), EC 2.7.1.19
   ATP + D-ribulose 5-phosphate(2-) <=> ADP + H+ + D-Ribulose 1,5-bisphosphate  (cytosol)
   Genes: WP_001274680.1 or ECCG_RS01065

26. L-ribulose-phosphate 4-epimerase (RBP4E), EC 5.1.3.4
   L-Ribulose 5-phosphate <=> D-xylulose 5-phosphate(2-)  (cytosol)
   Genes: WP_000888668.1 or ECCG_RS00720

27. Rhamnulokinase (RMK2), EC 2.7.1.5
   ATP + L-xylulose <=> ADP + H+ + L-Xylulose 1-phosphate  (cytosol)
   Genes: WP_000144052.1 or ECCG_RS03215

28. UDP-glucose 4,6-hydro-lyase (UDP-4-dehydro-6-deoxy-D-glucose-forming) (UDPG46HL)
   UDPglucose <=> H2O + UDP-4-dehydro-6-deoxy-D-glucose  (cytosol)
   Genes: ECCG_RS01425 or WP_000438591.1

29. UDPglucoseNAD+ oxidoreductase (UDPGDr), EC 1.1.1.22
   H2O + 2 NAD+ + UDPglucose <=> 3 H+ + 2 NADH + UDP-D-glucuronate  (cytosol)
   Genes: ECCG_RS12235 or WP_000704805.1

30. xylose isomerase (XYLI1), EC 5.3.1.5
   aldehydo-D-xylose <=> D-xylulose  (cytosol)
   Genes: (WP_001149583.1 or ECCG_RS04875) or (WP_000790009.1 or ECCG_RS02670)

31. 3-Dehydro-L-gulonate:NAD+ 2-oxidoreductase (3DGUR), EC 1.1.1.130
   3-dehydro-L-gulonate + NADP+ <=> (4R,5S)-4,5,6-trihydroxy-2,3-dioxohexanoate + H+ + NADPH  (cytosol)
   Genes: ECCG_RS04825 or ECCG_RS04825

32. 2,3 dioxo-L-gulonate reductase (DOGULNR), EC 1.1.1.-
   (4R,5S)-4,5,6-trihydroxy-2,3-dioxohexanoate + H+ + NADH => 3-dehydro-L-gulonate + NAD+  (cytosol)
   Genes: ECCG_RS04825 or ECCG_RS04825

Genes: WP_001198699.1, ECCG_RS04825, ECCG_RS06580, ECCG_RS08400, WP_001058807.1, WP_001199376.1, ECCG_RS07100, ECCG_RS04220, WP_000151734.1, ECCG_RS00715, ECCG_RS12160, ECCG_RS14245, WP_001170701.1, ECCG_RS05105, ECCG_RS08405, WP_000603518.1, ECCG_RS15955, WP_000853970.1, WP_000635545.1, WP_001295424.1, ECCG_RS07095, WP_000187441.1, ECCG_RS01800, WP_000013589.1, ECCG_RS08630, ECCG_RS14420, WP_000848214.1, WP_000208180.1, ECCG_RS01420, WP_000527797.1, WP_000438591.1, ECCG_RS01425, WP_001274680.1, ECCG_RS01065, 550672.3.3427_38.peg, 550672.3.4549_37.peg, WP_000888668.1, ECCG_RS00720, WP_000144052.1, ECCG_RS03215, ECCG_RS14560, WP_000854633.1, ECCG_RS12235, WP_000704805.1, WP_001149583.1, ECCG_RS04875, WP_000790009.1, ECCG_RS02670